Lactobacillus parabuchneri strain FAM23281 (Tjmoutinho/Lactobacillus), a genome-scale metabolic model of Lentilactobacillus parabuchneri: subsystems with one or two reactions
The model file names no subsystems; reactions are grouped by the subsystem or pathway that their identifiers have in BiGG, VMH, KEGG or MetaCyc, so a group may be only a fragment of its pathway.

Limonene and pinene degradation
1. trans-2-Methyl-5-isopropylhexa-2,5-dienal dehydrogenase, EC 1.2.1.-
   H2O + NAD + trans-2-Methyl-5-isopropylhexa-2,5-dienal ⇌ NADH + 2 H+ + trans-2-Methyl-5-isopropylhexa-2,5-dienoic acid  (cytosol)
   Genes: 152331__SBML_DOT!SBML_DOT__peg_._1356
2. cis-2-Methyl-5-isopropylhexa-2,5-dienal dehydrogenase, EC 1.2.1.-
   H2O + NAD + cis-2-Methyl-5-isopropylhexa-2,5-dienal ⇌ NADH + 2 H+ + cis-2-Methyl-5-isopropylhexa-2,5-dienoic acid  (cytosol)
   Genes: 152331__SBML_DOT!SBML_DOT__peg_._1356

S-adenosyl-L-methionine cycle I
1. S-ribosylhomocysteine lyase, EC 4.4.1.21
   S-Ribosylhomocysteine → Homocysteine + 4-5-dihydroxy-2-3-pentanedione  (cytosol)
   Genes: 152331__SBML_DOT!SBML_DOT__peg_._615

Methane metabolism
1. ATP:D-fructose-6-phosphate 1-phosphotransferase, EC 2.7.1.11
   ATP + D-fructose-6-phosphate ⇌ ADP + H+ + D-fructose-1,6-bisphosphate  (cytosol)
   Genes: 152331__SBML_DOT!SBML_DOT__peg_._1598 or 152331__SBML_DOT!SBML_DOT__peg_._2011
2. D-Fructose-1,6-bisphosphate 1-phosphohydrolase, EC 3.1.3.11
   H2O + D-fructose-1,6-bisphosphate → Phosphate + D-fructose-6-phosphate  (cytosol)
   Genes: 152331__SBML_DOT!SBML_DOT__peg_._247

homospermidine biosynthesis
1. Spermidine:putrescine 4-aminobutyltransferase (propane-1,3-diamine-forming), EC 2.5.1.44, 2.5.1.45
   Putrescine + Spermidine ⇌ 1,3-Propanediamine + Homospermidine  (cytosol)
   Genes: 152331__SBML_DOT!SBML_DOT__peg_._305

(aminomethyl)phosphonate degradation
1. diphosphate phosphohydrolase, EC 3.6.1.1
   H2O + PPi → 2 Phosphate + H+  (cytosol)
   Genes: 152331__SBML_DOT!SBML_DOT__peg_._2162

Tropane, piperidine and pyridine alkaloid biosynthesis
1. Putrescine:putrescine 4-aminobutyltransferase (ammonia-forming), EC 2.5.1.44
   2 Putrescine ⇌ NH3 + Homospermidine  (cytosol)
   Genes: 152331__SBML_DOT!SBML_DOT__peg_._305

beta-Alanine metabolism
1. N-Acetyl-beta-alanine amidohydrolase, EC 3.5.1.21
   H2O + N-Acetyl-beta-alanine ⇌ Acetate + beta-Alanine  (cytosol)
   Genes: 152331__SBML_DOT!SBML_DOT__peg_._1848
2. beta-alanyl-CoA ammonia-lyase (acryloyl-CoA-forming), EC 4.3.1.6
   beta-Alanyl-CoA ⇌ NH3 + Acrylyl-CoA  (cytosol)
   Genes: 152331__SBML_DOT!SBML_DOT__peg_._193

Phosphonate and phosphinate metabolism
1. CTP:ethanolamine-phosphate cytidylyltransferase, EC 2.7.7.14
   CTP + Ciliatine ⇌ PPi + H+ + CMPciliatine  (cytosol)
   Genes: 152331__SBML_DOT!SBML_DOT__peg_._2070
2. (2-Aminoethyl)phosphonate:pyruvate aminotransferase, EC 2.6.1.37
   Pyruvate + Ciliatine ⇌ L-Alanine + Phosphonoacetaldehyde  (cytosol)
   Genes: 152331__SBML_DOT!SBML_DOT__peg_._1277

Ascorbate and aldarate metabolism
1. galactarate hydro-lyase (5-dehydro-4-deoxy-D-glucarate-forming), EC 4.2.1.42
   D-Mucic acid → H2O + 5-Dehydro-4-deoxy-D-glucarate  (cytosol)
   Genes: 152331__SBML_DOT!SBML_DOT__peg_._300
2. rxn07493, EC 2.7.7.-, 2.7.7.69
   Phosphate + H+ + GDP-L-galactose ⇌ GDP + L-Galactose 1-phosphate  (cytosol)
   Genes: 152331__SBML_DOT!SBML_DOT__peg_._2218

Taurine and hypotaurine metabolism
1. ATP:acetate phosphotransferase, EC 2.7.2.1, 2.7.2.15
   ATP + Acetate ⇌ ADP + Acetylphosphate  (cytosol)
   Genes: 152331__SBML_DOT!SBML_DOT__peg_._1230 or 152331__SBML_DOT!SBML_DOT__peg_._2314
2. acetyl-CoA:phosphate acetyltransferase, EC 2.3.1.8
   Phosphate + Acetyl-CoA ⇌ CoA + Acetylphosphate  (cytosol)
   Genes: 152331__SBML_DOT!SBML_DOT__peg_._1964

2-deoxy-D-glucose 6-phosphate degradation
1. 2-deoxy-D-gluconate 3-dehydrogenase, EC 1.1.1.125
   NAD + 2-Deoxy-D-gluconate ⇌ NADH + H+ + 3-Dehydro-2-deoxy-D-gluconate  (cytosol)
   Genes: 152331__SBML_DOT!SBML_DOT__peg_._1266

Inositol phosphate metabolism
1. 1D-myo-Inositol 1-phosphate phosphohydrolase, EC 3.1.3.25
   H2O + Inositol 1-phosphate → Phosphate + L-Inositol  (cytosol)
   Genes: 152331__SBML_DOT!SBML_DOT__peg_._214
2. 1D-myo-Inositol 4-phosphate phosphohydrolase, EC 3.1.3.25
   H2O + Inositol 4-phosphate → Phosphate + L-Inositol  (cytosol)
   Genes: 152331__SBML_DOT!SBML_DOT__peg_._214

pyruvate fermentation to opines
1. N-(D-1-carboxyethyl)-beta-alanine:NAD+ oxidoreductase (beta-alanine-forming), EC 1.5.1.26
   H2O + NAD + beta-Alanopine ⇌ NADH + Pyruvate + H+ + beta-Alanine  (cytosol)
   Genes: 152331__SBML_DOT!SBML_DOT__peg_._2215

L-proline biosynthesis II (from arginine)
1. L-Citrulline N5-carbamoyldihydrolase, EC 3.5.1.20
   H2O + 2 H+ + Citrulline ⇌ CO2 + NH3 + Ornithine  (cytosol)
   Genes: 152331__SBML_DOT!SBML_DOT__peg_._447 or 152331__SBML_DOT!SBML_DOT__peg_._744

poly(ribitol phosphate) wall teichoic acid biosynthesis I (B. subtilis)
1. UDP-N-acetyl-D-mannosamine:N-acetyl-beta-D-glucosaminyldiphosphoundecaprenol beta-1,4-N-acetylmannosaminyltransferase, EC 2.4.1.187
   UDP-N-acetyl-D-mannosamine + Undecaprenyl diphospho N-acetyl-glucosamine ⇌ UDP + N-Acetyl-beta-D-mannosaminyl-1,4-N-acetyl-D- glucosaminyldiphosphoundecaprenol  (cytosol)
   Genes: 152331__SBML_DOT!SBML_DOT__peg_._1851

Steroid biosynthesis
1. rxn07312, EC 2.1.1.41
   S-Adenosyl-L-methionine + Cycloartenol ⇌ S-Adenosyl-homocysteine + H+ + 24-Methylenecycloartanol  (cytosol)
   Genes: 152331__SBML_DOT!SBML_DOT__peg_._2216
2. S-Adenosyl-L-methionine:zymosterol C-methyltransferase, EC 2.1.1.41
   S-Adenosyl-L-methionine + Zymosterol ⇌ S-Adenosyl-homocysteine + H+ + Fecosterol  (cytosol)
   Genes: 152331__SBML_DOT!SBML_DOT__peg_._2216

fructan biosynthesis
1. sucrose:sucrose 1'-beta-D-fructosyltransferase, EC 2.4.1.99
   2 Sucrose ⇌ D-Glucose + 1F-beta-D-Fructosylsucrose  (cytosol)
   Genes: 152331__SBML_DOT!SBML_DOT__peg_._1852 or 152331__SBML_DOT!SBML_DOT__peg_._360

glycerol degradation I
1. glycerol transport in/out via diffusion reversible
   Glycerol [cytosol] ⇌ Glycerol [extracellular]
   Genes: 152331__SBML_DOT!SBML_DOT__peg_._307

citrate lyase activation
1. ATP:3'-dephospho-CoA 5-triphosphoribosyltransferase, EC 2.4.2.52, 2.7.8.25
   ATP + Dephospho-CoA ⇌ Adenine + 2'-(5''-triphosphoribosyl)-3'-dephospho-CoA  (cytosol)
   Genes: 152331__SBML_DOT!SBML_DOT__peg_._99

Clavulanic acid biosynthesis
1. rxn03762, EC 2.5.1.66
   L-Arginine + Glyceraldehyde3-phosphate ⇌ Phosphate + H+ + L-N2-(2-Carboxyethyl)arginine  (cytosol)
   Genes: 152331__SBML_DOT!SBML_DOT__peg_._1752 or 152331__SBML_DOT!SBML_DOT__peg_._89

Aminobenzoate degradation
1. Acylamide aminohydrolase, EC 3.5.1.4
   H2O + Benzamide → NH3 + Benzoate  (cytosol)
   Genes: 152331__SBML_DOT!SBML_DOT__peg_._1115

acetyl-CoA fermentation to butanoate II
1. (S)-3-Hydroxybutanoyl-CoA:NADP+ oxidoreductase, EC 1.1.1.157, 1.1.1.36
   NADP + 3-Hydroxybutanoyl-CoA ⇌ NADPH + 2 H+ + Acetoacetyl-CoA  (cytosol)
   Genes: 152331__SBML_DOT!SBML_DOT__peg_._1017 or 152331__SBML_DOT!SBML_DOT__peg_._1846 or 152331__SBML_DOT!SBML_DOT__peg_._902

Synthesis and degradation of ketone bodies
1. acetyl-CoA:acetoacetyl-CoA C-acetyltransferase (thioester-hydrolysing, carboxymethyl-forming), EC 2.3.3.10, 4.1.3.5
   H2O + Acetyl-CoA + Acetoacetyl-CoA → CoA + H+ + HMG-CoA  (cytosol)
   Genes: 152331__SBML_DOT!SBML_DOT__peg_._2305

Arachidonic acid metabolism
1. Glutathione: 15-HPETE oxidoreductase, EC 1.11.1.9
   2 GSH + 15(S)-HPETE ⇌ H2O + Oxidized glutathione + 15(S)-HETE  (cytosol)
   Genes: 152331__SBML_DOT!SBML_DOT__peg_._662
2. Glutathione: 5-HPETE oxidoreductase, EC 1.11.1.9
   2 GSH + 5(S)-HPETE ⇌ H2O + Oxidized glutathione + 5-HETE  (cytosol)
   Genes: 152331__SBML_DOT!SBML_DOT__peg_._662

Lipoic acid metabolism
1. ATP:lipoate adenylyltransferase, EC 2.7.7.63
   ATP + Lipoate ⇌ PPi + Lipoyl-AMP  (cytosol)
   Genes: 152331__SBML_DOT!SBML_DOT__peg_._1195 or 152331__SBML_DOT!SBML_DOT__peg_._1269 or 152331__SBML_DOT!SBML_DOT__peg_._1487 or 152331__SBML_DOT!SBML_DOT__peg_._526 or 152331__SBML_DOT!SBML_DOT__peg_._528 or 152331__SBML_DOT!SBML_DOT__peg_._667

succinoglycan biosynthesis
1. UDP galactose:undecaprenyl-phosphate galactose phosphotransferase, EC 2.7.8.6
   UDP-galactose + Undecaprenylphosphate ⇌ UMP + alpha-D-Galactosyl-diphosphoundecaprenol  (cytosol)
   Genes: 152331__SBML_DOT!SBML_DOT__peg_._2514

Polycyclic aromatic hydrocarbon degradation
1. rxn03921, EC 1.2.1.-
   H2O + NAD + 1-Hydroxy-2-naphthaldehyde ⇌ NADH + 2 H+ + 1-Hydroxy-2-naphthoate  (cytosol)
   Genes: 152331__SBML_DOT!SBML_DOT__peg_._1356
2. 2-formylbenzoate:NAD+ oxidoreductase, EC 1.2.1.78
   H2O + NAD + o-Formylbenzoic acid ⇌ NADH + 2 H+ + Phthalate  (cytosol)
   Genes: 152331__SBML_DOT!SBML_DOT__peg_._1356

Chloroalkane and chloroalkene degradation
1. trans-3-Chloro-2-propene-1-ol:NAD+ oxidoreductase, EC 1.1.1.1
   NAD + trans-3-Chloro-2-propene-1-ol ⇌ NADH + H+ + 3-Chloroallyl aldehyde  (cytosol)
   Genes: 152331__SBML_DOT!SBML_DOT__peg_._1180 or 152331__SBML_DOT!SBML_DOT__peg_._145 or 152331__SBML_DOT!SBML_DOT__peg_._1552 or 152331__SBML_DOT!SBML_DOT__peg_._1948 or 152331__SBML_DOT!SBML_DOT__peg_._2077
2. cis-3-Chloro-2-propene-1-ol:NAD+ oxidoreductase, EC 1.1.1.1
   NAD + cis-3-Chloro-2-propene-1-ol ⇌ NADH + H+ + cis-3-Chloroallyl aldehyde  (cytosol)
   Genes: 152331__SBML_DOT!SBML_DOT__peg_._1180 or 152331__SBML_DOT!SBML_DOT__peg_._145 or 152331__SBML_DOT!SBML_DOT__peg_._1552 or 152331__SBML_DOT!SBML_DOT__peg_._1948 or 152331__SBML_DOT!SBML_DOT__peg_._2077

Flavone and flavonol biosynthesis
1. S-Adenosyl-L-methionine:5,7,4'-trihydroxyflavone 4'-O-methyltransferase, EC 2.1.1.75
   S-Adenosyl-L-methionine + Apigenin ⇌ S-Adenosyl-homocysteine + H+ + Acacetin  (cytosol)
   Genes: 152331__SBML_DOT!SBML_DOT__peg_._1558

Carbon fixation in photosynthetic organisms
1. Sedoheptulose 1,7-bisphosphate 1-phosphohydrolase, EC 3.1.3.11, 3.1.3.37
   H2O + Sedoheptulose 1,7-bisphosphate → Phosphate + Sedoheptulose7-phosphate  (cytosol)
   Genes: 152331__SBML_DOT!SBML_DOT__peg_._247
2. D-fructose-6-phosphate D-erythrose-4-phosphate-lyase (adding phosphate; acetyl-phosphate-forming), EC 4.1.2.22
   Phosphate + D-fructose-6-phosphate → H2O + Acetylphosphate + D-Erythrose4-phosphate  (cytosol)
   Genes: 152331__SBML_DOT!SBML_DOT__peg_._1190 or 152331__SBML_DOT!SBML_DOT__peg_._1360

rubber biosynthesis
1. Farnesyl diphosphate:Isopentenyl diphosphate farnesyl cistransferase, EC 2.5.1.-
   Isopentenyldiphosphate + Farnesyldiphosphate → PPi + H+ + trans,trans,cis-Geranylgeranyl diphosphate  (cytosol)
   Genes: 152331__SBML_DOT!SBML_DOT__peg_._2291

Nitrogen metabolism
1. nitrite:NADP+ oxidoreductase, EC 1.7.1.2, 1.7.1.3
   H2O + NADP + Nitrite ⇌ NADPH + H+ + Nitrate  (cytosol)
   Genes: 152331__SBML_DOT!SBML_DOT__peg_._438

sophoraflavanone G biosynthesis
1. dimethylallyl-diphosphate:leachianone-G 2''-dimethylallyltransferase, EC 2.5.1.71
   DMAPP + Leachianone G ⇌ PPi + H+ + Sophoraflavanone G  (cytosol)
   Genes: 152331__SBML_DOT!SBML_DOT__peg_._2102

heterolactic fermentation
1. rxn11040, EC 1.1.1.343, 1.1.1.44
   NAD + 6-Phospho-D-gluconate ⇌ NADH + CO2 + D-Ribulose5-phosphate  (cytosol)
   Genes: 152331__SBML_DOT!SBML_DOT__peg_._1165 or 152331__SBML_DOT!SBML_DOT__peg_._1216

ATP biosynthesis
1. F(1)-ATPase, EC 3.6.3.14, 7.1.2.2
   ADP [cytosol] + Phosphate [cytosol] + 4 H+ [extracellular] ⇌ H2O [cytosol] + ATP [cytosol] + 3 H+ [cytosol]
   Genes: 152331__SBML_DOT!SBML_DOT__peg_._91 and 152331__SBML_DOT!SBML_DOT__peg_._92 and 152331__SBML_DOT!SBML_DOT__peg_._93 and 152331__SBML_DOT!SBML_DOT__peg_._94

D-Alanine metabolism
1. alanine racemase, EC 5.1.1.1
   L-Alanine ⇌ D-Alanine  (cytosol)
   Genes: 152331__SBML_DOT!SBML_DOT__peg_._1761 or 152331__SBML_DOT!SBML_DOT__peg_._2036
2. D-AlanineD-Alanine ligase (ADP-forming), EC 6.3.2.4
   ATP + 2 D-Alanine → ADP + Phosphate + H+ + Ala-Ala  (cytosol)

Citrate cycle (TCA cycle)
1. (S)-malate hydro-lyase (fumarate-forming), EC 4.2.1.2
   L-Malate ⇌ H2O + Fumarate  (cytosol)
   Genes: 152331__SBML_DOT!SBML_DOT__peg_._1039
2. acetyl-CoA:oxaloacetate C-acetyltransferase (thioester-hydrolysing), EC 2.3.3.1, 2.3.3.16, 2.3.3.3
   H2O + Acetyl-CoA + Oxaloacetate → CoA + H+ + Citrate  (cytosol)
   Genes: 152331__SBML_DOT!SBML_DOT__peg_._1030

Lipopolysaccharide biosynthesis
1. CTP:3-deoxy-D-manno-octulosonate cytidylyltransferase, EC 2.7.7.38
   CTP + KDO → PPi + H+ + CMP-KDO  (cytosol)
   Genes: 152331__SBML_DOT!SBML_DOT__peg_._2290

superpathway of methylglyoxal degradation
1. D-lactate dehydrogenase, EC 1.1.-.-, 1.1.2.4, 1.1.5.-
   D-Lactate + Ubiquinone-8 → Pyruvate + Ubiquinol-8  (cytosol)
   Genes: 152331__SBML_DOT!SBML_DOT__peg_._1041 or 152331__SBML_DOT!SBML_DOT__peg_._2298 or 152331__SBML_DOT!SBML_DOT__peg_._672

dibenzothiophene desulfurization
1. 2'-hydroxybiphenyl-2-sulfinate sulfohydrolase, EC 3.13.1.3
   H2O + 2'-Hydroxybiphenyl-2-sulfinate ⇌ Sulfite + 2-Biphenylol  (cytosol)
   Genes: 152331__SBML_DOT!SBML_DOT__peg_._1515

lactose degradation II
1. 3-Ketolactose galactohydrolase, EC 3.2.1.23
   H2O + 3-Ketolactose ⇌ beta-D-Glucose + 3-Keto-beta-D-galactose  (cytosol)
   Genes: 152331__SBML_DOT!SBML_DOT__peg_._1533 or 152331__SBML_DOT!SBML_DOT__peg_._2445 or 152331__SBML_DOT!SBML_DOT__peg_._2446

Toluene degradation
1. (3S)-3-Hydroxyacyl-CoA:NAD+ oxidoreductase, EC 1.1.1.35
   NAD + (Hydroxymethylphenyl)succinyl-CoA ⇌ NADH + H+ + Benzoylsuccinyl-CoA  (cytosol)
   Genes: 152331__SBML_DOT!SBML_DOT__peg_._1017 or 152331__SBML_DOT!SBML_DOT__peg_._1846 or 152331__SBML_DOT!SBML_DOT__peg_._902

Carotenoid biosynthesis
1. violaxanthin-neoxanthin isomerase (epoxide-opening), EC 5.3.99.9
   Violaxanthin ⇌ Neoxanthin  (cytosol)
   Genes: 152331__SBML_DOT!SBML_DOT__peg_._1868 or 152331__SBML_DOT!SBML_DOT__peg_._348
2. violaxanthin-neoxanthin isomerase (epoxide-opening), EC 5.3.99.9
   9'-cis-Neoxanthin ⇌ 9-cis-Violaxanthin  (cytosol)
   Genes: 152331__SBML_DOT!SBML_DOT__peg_._1868 or 152331__SBML_DOT!SBML_DOT__peg_._348

Cyanoamino acid metabolism
1. (Z)-phenylacetaldehyde-oxime hydro-lyase, EC 4.99.1.7
   (Z)-Phenylacetaldehyde oxime ⇌ H2O + Benzyl cyanide  (cytosol)
   Genes: 152331__SBML_DOT!SBML_DOT__peg_._1761

Metabolism of xenobiotics by cytochrome P450
1. Trichloroethanol:NAD+ oxidoreductase, EC 1.1.1.1
   NADH + H+ + Chloral hydrate ⇌ H2O + NAD + Trichloroethanol  (cytosol)
   Genes: 152331__SBML_DOT!SBML_DOT__peg_._1180 or 152331__SBML_DOT!SBML_DOT__peg_._145 or 152331__SBML_DOT!SBML_DOT__peg_._1552 or 152331__SBML_DOT!SBML_DOT__peg_._1948 or 152331__SBML_DOT!SBML_DOT__peg_._2077

Glycosphingolipid biosynthesis - ganglio series
1. CMP-N-acetylneuraminate:alpha-N-acetylneuraminyl-2,3-beta-D-galactoside alpha-2,8-N-acetylneuraminyltransferase, EC 2.4.99.8
   CMP-N-acetylneuraminate + GM3 ⇌ CMP + H+ + GD3  (cytosol)
   Genes: 152331__SBML_DOT!SBML_DOT__peg_._2122
2. D-Galactosyl-N-acetyl-D-galactosaminyl-(N-acetylneuraminyl)-D- galactosyl-D-glucosylceramide galactohydrolase, EC 3.2.1.23
   H2O + GM1 ⇌ Galactose + GM2  (cytosol)
   Genes: 152331__SBML_DOT!SBML_DOT__peg_._1533 or 152331__SBML_DOT!SBML_DOT__peg_._2445 or 152331__SBML_DOT!SBML_DOT__peg_._2446

L-methionine salvage from L-homocysteine
1. S-methylmethionine homocysteine transmethylase, EC 2.1.1.10
   Homocysteine + S-Methyl-L-methionine ⇌ 2 L-Methionine + H+  (cytosol)
   Genes: 152331__SBML_DOT!SBML_DOT__peg_._1009

Zeatin biosynthesis
1. 2-Isopentenyl-diphosphate:ATP delta2-isopentenyltransferase, EC 2.5.1.-, 2.5.1.112
   ATP + DMAPP ⇌ PPi + H+ + Isopentenyl-ATP  (cytosol)
   Genes: 152331__SBML_DOT!SBML_DOT__peg_._2170
2. 2-Isopentenyl-diphosphate:ADP delta2-isopentenyltransferase, EC 2.5.1.-, 2.5.1.112
   ADP + DMAPP ⇌ PPi + H+ + Isopentenyl-ADP  (cytosol)
   Genes: 152331__SBML_DOT!SBML_DOT__peg_._2170

L-lysine biosynthesis V
1. rxn04658, EC 1.2.1.-
   NADPH + H+ + N2-Acetyl-L-aminoadipyl-delta-phosphate → NADP + Phosphate + N2-Acetyl-L-aminoadipate semialdehyde  (cytosol)
   Genes: 152331__SBML_DOT!SBML_DOT__peg_._1356

Sesquiterpenoid and triterpenoid biosynthesis
1. (2E,6E)-farnesyl-diphosphate lyase [(3E,6E)-alpha-farnesene-forming], EC 4.2.3.46
   Farnesyldiphosphate ⇌ PPi + H+ + alpha-Farnesene  (cytosol)
   Genes: 152331__SBML_DOT!SBML_DOT__peg_._724

Drug metabolism - other enzymes
1. 5-fluorouridine monophosphate:diphosphate phospho-alpha-D-ribosyl-transferase, EC 2.4.2.10
   PRPP + 5-FU ⇌ PPi + 5-Fluorouridine monophosphate  (cytosol)
   Genes: 152331__SBML_DOT!SBML_DOT__peg_._573
2. 5'-deoxy-5-fluorocytidine aminohydrolase, EC 3.5.4.5
   H2O + H+ + 5'-Deoxy-5-fluorocytidine ⇌ NH3 + Doxifluridine  (cytosol)
   Genes: 152331__SBML_DOT!SBML_DOT__peg_._2119

Styrene degradation
1. AMID5, EC 3.5.1.4
   H2O + Acrylamide → NH3 + Acrylate  (cytosol)
   Genes: 152331__SBML_DOT!SBML_DOT__peg_._1115

C5-Branched dibasic acid metabolism
1. methyloxaloacetate carboxy-lyase (2-oxobutanoate-forming), EC 4.1.1.3
   CO2 + 2-Oxobutyrate ⇌ H+ + Methyloxaloacetate  (cytosol)
   Genes: 152331__SBML_DOT!SBML_DOT__peg_._2198

Tyrosine metabolism
1. 4-Hydroxyphenylpyruvate:oxygen oxidoreductase (decarboxylating), EC 1.2.3.13
   O2 + 2 p-hydroxyphenylpyruvate ⇌ 2 CO2 + 2 4-Hydroxyphenylacetate  (cytosol)
   Genes: 152331__SBML_DOT!SBML_DOT__peg_._120 or 152331__SBML_DOT!SBML_DOT__peg_._774
2. 3,4-Dihydroxyphenylethyleneglycol:NAD+ oxidoreductase, EC 1.1.1.1
   NAD + 3,4-Dihydroxyphenylethyleneglycol ⇌ NADH + H+ + 3,4-Dihydroxymandelaldehyde  (cytosol)
   Genes: 152331__SBML_DOT!SBML_DOT__peg_._1180 or 152331__SBML_DOT!SBML_DOT__peg_._145 or 152331__SBML_DOT!SBML_DOT__peg_._1552 or 152331__SBML_DOT!SBML_DOT__peg_._1948 or 152331__SBML_DOT!SBML_DOT__peg_._2077

sedoheptulose bisphosphate bypass
1. ATP:Sedoheptulose 7-phosphate 1-phosphotransferase, EC 2.7.1.11
   ATP + Sedoheptulose7-phosphate ⇌ ADP + H+ + Sedoheptulose 1,7-bisphosphate  (cytosol)
   Genes: 152331__SBML_DOT!SBML_DOT__peg_._1598 or 152331__SBML_DOT!SBML_DOT__peg_._2011

pentose phosphate pathway (oxidative branch) I
1. D-glucose-6-phosphate:NADP+ 1-oxidoreductase, EC 1.1.1.363, 1.1.1.49
   NADP + D-glucose-6-phosphate ⇌ NADPH + H+ + 6-phospho-D-glucono-1-5-lactone  (cytosol)
   Genes: 152331__SBML_DOT!SBML_DOT__peg_._1167

superpathway of pentose and pentitol degradation
1. D-Arabinonate hydro-lyase, EC 4.2.1.5
   D-Arabinonate ⇌ H2O + 2-Dehydro-3-deoxy-D-xylonate  (cytosol)
   Genes: 152331__SBML_DOT!SBML_DOT__peg_._359 or 152331__SBML_DOT!SBML_DOT__peg_._787

enterobacterial common antigen biosynthesis
1. UDP-N-acetyl-D-glucosamine:undecaprenyl-phosphate N-acetyl-D-glucosamine phosphotransferase, EC 2.7.8.33
   UDP-N-acetylglucosamine + Undecaprenylphosphate → UMP + Undecaprenyl diphospho N-acetyl-glucosamine  (cytosol)

L-isoleucine degradation I
1. (S)-3-methyl-2-oxopentanoate:NAD+ 2-oxidoreductase (CoA-methylbutanoylating), EC 1.2.1.-, 1.2.1.25
   NAD + CoA + 3MOP → NADH + CO2 + 2-Methylbutyryl-CoA  (cytosol)

L-leucine degradation I
1. 4-methyl-2-oxopentanoate:NAD+ oxidoreductase (CoA-mehtylpropanoylating), EC 1.2.1.25
   NAD + CoA + 4MOP → NADH + CO2 + Isovaleryl-CoA  (cytosol)